A KEGG organism pathway
Organism: Pantoea ananatis LMG 20103 (Prokaryotes > Bacteria > Enterobacteria > Pantoea)
The steps and any description are KEGG's general ones. This genome's genes are matched to them by orthology.

Reactions:
L-Tyrosine <=> 3-(4-Hydroxyphenyl)pyruvate. L-Tyrosine + 2-Oxoglutarate <=> 3-(4-Hydroxyphenyl)pyruvate + L-Glutamate (R00734, EC 2.6.1.1, 2.6.1.57, 2.6.1.9). Catalysed by aspartate aminotransferase: aspC (PANA_1370); histidinol-phosphate aminotransferase: hisC (PANA_2469); aromatic-amino-acid transaminase: tyrB (PANA_0267).
L-Tyrosine <=> Phenol. L-Tyrosine + H2O <=> Phenol + Pyruvate + Ammonia (R00728, EC 4.1.99.2). Catalysed by tyrosine phenol-lyase: tpl (PANA_3984).
Succinate semialdehyde => Succinate. Succinate semialdehyde + NAD+ + H2O <=> Succinate + NADH + H+ (R00713, EC 1.2.1.16). Catalysed by succinate-semialdehyde dehydrogenase / glutarate-semialdehyde dehydrogenase: gabD (PANA_2416), ssdA (PANA_1408), gabD (PANA_3555).
Succinate semialdehyde => Succinate. Succinate semialdehyde + NADP+ + H2O <=> Succinate + NADPH + H+ (R00714, EC 1.2.1.16, 1.2.1.79). Catalysed by succinate-semialdehyde dehydrogenase / glutarate-semialdehyde dehydrogenase: gabD, ssdA.
3,4-Dihydroxyphenylethyleneglycol <=> 3,4-Dihydroxymandelaldehyde. 3,4-Dihydroxyphenylethyleneglycol + NAD+ <=> 3,4-Dihydroxymandelaldehyde + NADH + H+ (R04880, EC 1.1.1.1). Catalysed by alcohol dehydrogenase: yphC (PANA_3008); S-(hydroxymethyl)glutathione dehydrogenase / alcohol dehydrogenase: adhC (PANA_2547); acetaldehyde dehydrogenase / alcohol dehydrogenase: adhE (PANA_2089); alcohol dehydrogenase, propanol-preferring: adhP (PANA_0985).

This pathway is Tyrosine metabolism - Pantoea ananatis LMG 20103.
KEGG pathway pam00350
Class: Metabolism > Amino acid metabolism
